Path2Models BMID000000142717: Riboflavin metabolism
Organism: Pseudomonas aeruginosa NCGM2.S1
12 reactions and 9 genes.
The model assigns no subsystems; reactions are grouped by the KEGG pathway of their KEGG reaction, so a group may be only a fragment of its pathway. Arrows are two-way because the pipeline did not curate directions.

1. ATP:FMN adenylyltransferase (MNXR55426_i), EC 2.7.7.2
   H(+) + ATP + flavin mononucleotide <-> diphosphate(3-) + FAD  (intracellular)
   Genes: NCGM2_1035

2. GTP 7,8-8,9-dihydrolase (diphosphate-forming) (MNXR2835_i), EC 3.5.4.25
   3 H2O + GTP <-> 2 H(+) + diphosphate(3-) + formate + 2,5-diamino-4-hydroxy-6-(5-phosphonatoribosylamino)pyrimidine(3-)  (intracellular)
   Genes: NCGM2_5247 or NCGM2_5254

3. 2,5-Diamino-6-hydroxy-4-(5-phosphoribosylamino)-pyrimidine 2-aminohydrolase (MNXR1583_i), EC 3.5.4.26
   H(+) + H2O + 2,5-diamino-4-hydroxy-6-(5-phosphonatoribosylamino)pyrimidine(3-) <-> NH4(+) + 5-amino-6-(5-phospho-D-ribosylamino)uracil  (intracellular)
   Genes: NCGM2_5256

4. 5-amino-6-(5-phosphoribitylamino)uracil:NADP+ 1'-oxidoreductase (MNXR745_i), EC 1.1.1.193
   H(+) + 5-amino-6-(5-phospho-D-ribosylamino)uracil + NADPH <-> 5-amino-6-(5-phospho-D-ribitylamino)uracil + NADP(+)  (intracellular)
   Genes: NCGM2_5256

5. FMNH2:NADP+ oxidoreductase (MNXR55424_i), EC 1.5.1.-, 1.5.1.29, 1.5.1.38, 1.5.1.39
   2 H(+) + flavin mononucleotide + NADPH <-> FMNH2 + NADP(+)  (intracellular)
   Genes: NCGM2_3366 or NCGM2_4584

6. R09083 (MNXR18583_i), EC 1.14.99.40
   5,6-dimethylbenzimidazole + H2O + D-erythrose 4-phosphate(2-) <-> FMNH2 + dioxygen  (intracellular)
   Genes: NCGM2_2158

7. FMNH2:NAD+ oxidoreductase (MNXR55427_i), EC 1.5.1.-, 1.5.1.29, 1.5.1.39, 1.5.1.41, 1.5.1.42
   2 H(+) + NADH(2-) + flavin mononucleotide <-> FMNH2 + NAD(+)  (intracellular)
   Genes: NCGM2_3366 or NCGM2_4584

8. D-ribulose 5-phosphate formate-lyase (L-3,4-dihydroxybutan-2-one 4-phosphate-forming) (MNXR55201_i), EC 4.1.99.12
   H(+) + 1-deoxy-L-glycero-tetrulose 4-phosphate + formate <-> D-ribulose 5-phosphate(2-)  (intracellular)
   Genes: NCGM2_5254

9. ATP:riboflavin 5'-phosphotransferase (MNXR55877_i), EC 2.7.1.26
   H(+) + flavin mononucleotide + ADP <-> riboflavin + ATP  (intracellular)
   Genes: NCGM2_1035

10. 6,7-Dimethyl-8-(1-D-ribityl)lumazine:6,7-dimethyl-8-(1-D-ribityl)lumazine 2,3-butanediyltransferase (MNXR4584_i), EC 2.5.1.9
   H(+) + riboflavin + 5-amino-6-(D-ribitylamino)uracil <-> H(+) + 2 6,7-dimethyl-8-(1-D-ribityl)lumazine  (intracellular)
   Genes: NCGM2_5255

11. 5-amino-6-(D-ribitylamino)uracil butanedionetransferase (MNXR55878_i), EC 2.5.1.78, 2.5.1.9
   H(+) + 6,7-dimethyl-8-(1-D-ribityl)lumazine + 2 H2O + phosphate <-> H(+) + 1-deoxy-L-glycero-tetrulose 4-phosphate + 5-amino-6-(D-ribitylamino)uracil  (intracellular)
   Genes: NCGM2_5253

12. CTP:riboflavin 5'-phosphotransferase (MNXR57281_i), EC 2.7.1.161
   H(+) + CDP + flavin mononucleotide <-> riboflavin + CTP(3-)  (intracellular)
   Genes: NCGM2_1035

Genes: NCGM2_5254, NCGM2_1035, NCGM2_5247, NCGM2_5256, NCGM2_5253, NCGM2_5255, NCGM2_3366, NCGM2_4584, NCGM2_2158